Clostridium_39 (cgj-tang/MAMBO_MCMC_run): Pantothenate and CoA biosynthesis
Organism: Clostridium ljungdahlii
11 reactions and 17 genes.
The model file names no subsystems; reactions are grouped by the subsystem or pathway that their identifiers have in BiGG, VMH, KEGG or MetaCyc, so a group may be only a fragment of its pathway.

1. CoA:apo-[acyl-carrier-protein] pantetheinephosphotransferase (rxn06023_c0), EC 2.7.8.-, 2.7.8.7
   CoA + apo-ACP <=> Adenosine 3-5-bisphosphate + ACP  (cytosol_0)
   Genes: (fig|1538.8.peg.277) or (fig|1538.8.peg.782)

2. ATP:pantothenate 4'-phosphotransferase (rxn12510_c0), EC 2.7.1.33
   ATP + PAN <=> ADP + H+ + 4-phosphopantothenate  (cytosol_0)
   Genes: fig|1538.8.peg.4206

3. 4 Phosphopantothenate L cysteine ligase (rxn09177_c0), EC 6.3.2.5
   CTP + L-Cysteine + 4-phosphopantothenate => PPi + CMP + 2 H+ + (R)-4'-Phosphopantothenoyl-L-cysteine  (cytosol_0)
   Genes: fig|1538.8.peg.1222

4. N-[(R)-4'-Phosphopantothenoyl]-L-cysteine carboxy-lyase (rxn02341_c0), EC 4.1.1.36
   H+ + (R)-4'-Phosphopantothenoyl-L-cysteine => CO2 + Phosphopantetheine  (cytosol_0)
   Genes: (fig|1538.8.peg.1222) and ((fig|1538.8.peg.4069) or (fig|1538.8.peg.1222))

5. ATP:pantetheine-4'-phosphate adenylyltransferase (rxn02175_c0), EC 2.7.7.3
   ATP + Phosphopantetheine <=> PPi + Dephospho-CoA  (cytosol_0)
   Genes: fig|1538.8.peg.1241

6. ATP:dephospho-CoA 3'-phosphotransferase (rxn00100_c0), EC 2.7.1.24
   ATP + Dephospho-CoA => ADP + CoA + H+  (cytosol_0)
   Genes: fig|1538.8.peg.3405

7. 4 Phosphopantothenate L cysteine ligase (rxn12512_c0), EC 6.3.2.5, 6.3.2.51
   ATP + L-Cysteine + 4-phosphopantothenate => PPi + AMP + 2 H+ + (R)-4'-Phosphopantothenoyl-L-cysteine  (cytosol_0)
   Genes: fig|1538.8.peg.1222

8. Pantoate NADP 2 oxidoreductase (rxn01790_c0), EC 1.1.1.169
   NADP + Pantoate <=> NADPH + H+ + 2-Dehydropantoate  (cytosol_0)
   Genes: ((fig|1538.8.peg.2028) or (fig|1538.8.peg.1506) or (fig|1538.8.peg.2029)) or ((fig|1538.8.peg.2025) or (fig|1538.8.peg.839) or (fig|1538.8.peg.1751)) or ((fig|1538.8.peg.2025) or (fig|1538.8.peg.1751) or (fig|1538.8.peg.839))

9. 5 10 Methylenetetrahydrofolate 3 methyl 2 oxobutanoate hydroxymethyltransferase (rxn00912_c0), EC 2.1.2.11
   H2O + 3-Methyl-2-oxobutanoate + 5-10-Methylenetetrahydrofolate <=> Tetrahydrofolate + 2-Dehydropantoate  (cytosol_0)
   Genes: (fig|1538.8.peg.2218) or (fig|1538.8.peg.826)

10. 2,3-Dihydroxy-3-methylbutanoate:NADP+ oxidoreductase (isomerizing) (rxn02186_c0), EC 1.1.1.86
   NADPH + H+ + ALCTT <=> NADP + 2,3-Dihydroxy-isovalerate  (cytosol_0)
   Genes: ((fig|1538.8.peg.2029) or (fig|1538.8.peg.1506) or (fig|1538.8.peg.2028)) or ((fig|1538.8.peg.2029) or (fig|1538.8.peg.2028) or (fig|1538.8.peg.1506))

11. 2,3-Dihydroxy-3-methylbutanoate hydro-lyase (rxn00898_c0), EC 4.2.1.9
   2,3-Dihydroxy-isovalerate => H2O + 3-Methyl-2-oxobutanoate  (cytosol_0)
   Genes: (fig|1538.8.peg.2030) or (fig|1538.8.peg.57)